One subsystem of AGORA2 Streptococcus sanguinis SK353, a genome-scale metabolic model of Streptococcus sanguinis SK353, version 2.01: 8 reactions and 9 genes.

1. Erythronate 4-phosphate (4per) dehydrogenase, EC 1.1.1.290
   4-Phospho-D-erythronate + NAD+ <=> H+ + NADH + 2-Oxo-3-hydroxy-4-phosphobutanoate  (cytosol)
   Genes: 888815.3.209_4.peg

2. O-Phospho-4-hydroxy-L-threonine:2-oxoglutarate aminotransferase, EC 2.6.1.52
   L-glutamate + 2-Oxo-3-hydroxy-4-phosphobutanoate <=> 2-Oxoglutarate + O-Phospho-4-hydroxy-L-threonine  (cytosol)
   Genes: 888815.3.208.peg

3. 4-Hydroxy-L-threonine synthase, EC 4.2.3.1
   H2O + O-Phospho-4-hydroxy-L-threonine => 4-Hydroxy-L-threonine + phosphate  (cytosol)
   Genes: HMPREF9388_RS02650 or WP_002898752.1

4. Pyridoxamine Kinase, EC 2.7.1.35
   ATP + Pyridoxamine => ADP + H+ + Pyridoxamine 5-phosphate  (cytosol)
   Genes: HMPREF9388_RS08605 or (WP_002897681.1 or HMPREF9388_RS07040)

5. Pyridoxamine 5-Phosphate Oxidase, EC 1.4.3.5
   H2O + O2 + Pyridoxamine 5-phosphate => Hydrogen peroxide + Ammonium + Pyridoxal 5-phosphate  (cytosol)
   Genes: WP_050540594.1

6. Pyridoxal Kinase, EC 2.7.1.35
   ATP + Pyridoxal => ADP + H+ + Pyridoxal 5-phosphate  (cytosol)
   Genes: 888815.3.494_11.peg

7. Pyridoxine Kinase, EC 2.7.1.35
   ATP + Pyridoxine => ADP + H+ + Pyridoxine 5-phosphate  (cytosol)
   Genes: HMPREF9388_RS08605 or (WP_002897681.1 or HMPREF9388_RS07040)

8. pyridoxine 5-phosphate oxidase (anaerboic, EC 1.4.3.5
   NAD+ + Pyridoxine 5-phosphate => H+ + NADH + Pyridoxal 5-phosphate  (cytosol)

Genes: HMPREF9388_RS02650, WP_002898752.1, 888815.3.208.peg, 888815.3.209_4.peg, WP_050540594.1, HMPREF9388_RS08605, WP_002897681.1, HMPREF9388_RS07040, 888815.3.494_11.peg

Subsystem: Vitamin B6 metabolism